One subsystem of Path2Models BMID000000141821, a genome-scale metabolic model of Salmonella schwarzengrund (strain CVM19633): 16 reactions and 23 genes.
The model assigns no subsystems; reactions are grouped by the KEGG pathway of their KEGG reaction, so a group may be only a fragment of its pathway. Arrows are two-way because the pipeline did not curate directions.

1. Acetyl-CoA:acetyl-CoA C-acetyltransferase, EC 2.3.1.16, 2.3.1.9
   CoA + acetoacetyl-CoA(4-) <=> 2 acetyl-CoA(4-)  (intracellular)
   Genes: SeSA_A3188

2. 1-Deoxy-D-xylulose-5-phosphate pyruvate-lyase (carboxylating), EC 2.2.1.7
   H(+) + pyruvate + D-glyceraldehyde 3-phosphate <=> CO(2) + 1-deoxy-D-xylulose 5-phosphate(2-)  (intracellular)
   Genes: SeSA_A0482 or MetaCyc_GH9O_3154_MONOMER

3. 1-Deoxy-D-xylulose-5-phosphate isomeroreductase, EC 1.1.1.267
   H(+) + NADPH + 1-deoxy-D-xylulose 5-phosphate(2-) <=> 2-C-methyl-D-erythritol 4-phosphate(2-) + NADP(+)  (intracellular)
   Genes: SeSA_A0245 or MetaCyc_GH9O_281_MONOMER

4. CTP: 2-C-Methyl-D-erythritol 4-phosphate cytidylyltransferase, EC 2.7.7.60
   H(+) + diphosphate(3-) + 4-CDP-2-C-methyl-D-erythritol(2-) <=> H(+) + 2-C-methyl-D-erythritol 4-phosphate(2-) + CTP(3-)  (intracellular)
   Genes: SeSA_A3081 or MetaCyc_GH9O_3635_MONOMER

5. dimethyallyl diphosphate:NADP+ oxidoreductase, EC 1.17.1.2
   Dimethylallyl diphosphate + H2O + NADP(+) <=> H(+) + NADPH + 1-hydroxy-2-methyl-2-(E)-butenyl 4-diphosphate  (intracellular)
   Genes: SeSA_A0054 or MetaCyc_GH9O_58_MONOMER

6. (E)-4-hydroxy-3-methylbut-2-en-1-yl-diphosphate:oxidized ferredoxin oxidoreductase (hydrating), EC 1.17.7.1
   H(+) + 2-C-methyl-D-erythritol 2,4-cyclic diphosphate(2-) + 2 reduced ferredoxin <=> 2 oxidized ferredoxin + H2O + 1-hydroxy-2-methyl-2-(E)-butenyl 4-diphosphate  (intracellular)
   Genes: SeSA_A2762 or MetaCyc_GH9O_415_MONOMER

7. R08210, EC 1.17.1.2
   Dimethylallyl diphosphate + H2O + NAD(+) <=> H(+) + NADH(2-) + 1-hydroxy-2-methyl-2-(E)-butenyl 4-diphosphate  (intracellular)
   Genes: SeSA_A0054

8. isopentenyl-diphosphate:NAD(P)+ oxidoreductase, EC 1.17.1.2
   H2O + NADP(+) + Isopentenyl diphosphate <=> H(+) + NADPH + 1-hydroxy-2-methyl-2-(E)-butenyl 4-diphosphate  (intracellular)
   Genes: SeSA_A0054 or MetaCyc_GH9O_58_MONOMER

9. isopentenyl-diphosphate:NAD+ oxidoreductase, EC 1.17.1.2
   H2O + NAD(+) + Isopentenyl diphosphate <=> H(+) + NADH(2-) + 1-hydroxy-2-methyl-2-(E)-butenyl 4-diphosphate  (intracellular)
   Genes: SeSA_A0054

10. ATP:4-(Cytidine 5'-diphospho)-2-C-methyl-D-erythritol 2-phosphotransferase, EC 2.7.1.148
   H(+) + 4-CDP-2-C-methyl-D-erythritol 2-phosphate + ADP <=> 4-CDP-2-C-methyl-D-erythritol(2-) + ATP  (intracellular)
   Genes: SeSA_A1917 or MetaCyc_GH9O_1447_MONOMER

11. 2-Phospho-4-(cytidine 5'-diphospho)-2-C-methyl-D-erythritol CMP-lyase (cyclizing), EC 4.6.1.12
   4-CDP-2-C-methyl-D-erythritol 2-phosphate <=> 2-C-methyl-D-erythritol 2,4-cyclic diphosphate(2-) + CMP  (intracellular)
   Genes: SeSA_A3080 or MetaCyc_GH9O_3634_MONOMER

12. Isopentenyl-diphosphate delta3-delta2-isomerase, EC 5.3.3.2
   Dimethylallyl diphosphate <=> Isopentenyl diphosphate  (intracellular)
   Genes: SeSA_A3207 or MetaCyc_GH9O_3776_MONOMER

13. GPPSYN-RXN, EC 2.5.1.1, 2.5.1.10, 2.5.1.29
   Dimethylallyl diphosphate + Isopentenyl diphosphate <=> Geranyl diphosphate + diphosphate(3-)  (intracellular)
   Genes: SeSA_A0483 or MetaCyc_GH9O_3153_MONOMER

14. Geranyl-diphosphate:isopentenyl-diphosphate geranyltrans-transferase, EC 2.5.1.1, 2.5.1.10, 2.5.1.29
   Geranyl diphosphate + Isopentenyl diphosphate <=> diphosphate(3-) + Farnesyl diphosphate  (intracellular)
   Genes: SeSA_A0483 or MetaCyc_GH9O_3153_MONOMER

15. (2E,6E)-farnesyl-diphosphate:isopentenyl-diphosphate cistransferase (adding 8 isopentenyl units), EC 2.5.1.31
   Farnesyl diphosphate + 8 Isopentenyl diphosphate <=> 8 diphosphate(3-) + Undecaprenyl diphosphate  (intracellular)
   Genes: SeSA_A0246 or MetaCyc_GH9O_283_MONOMER

16. (2E,6E)-farnesyl-diphosphate:isopentenyl-diphosphate farnesyltranstransferase (adding 5 isopentenyl units), EC 2.5.1.90
   Farnesyl diphosphate + 5 Isopentenyl diphosphate <=> 5 diphosphate(3-) + all-trans-Octaprenyl diphosphate  (intracellular)
   Genes: SeSA_A3497 or MetaCyc_GH9O_4112_MONOMER

Subsystem: Terpenoid backbone biosynthesis